Fig3A_workspace (cristalzucsd/Achromobacter_xylosoxidans): Nitrogen Metabolism
Organism: Achromobacter
12 reactions and 9 genes.

1. Allantoinase, EC 3.5.2.5
   H2O + Allantoin => H+ + Allantoate  (cytosol)
   Genes: 222.273.peg.5440

2. Allantoate amidinohydrolase
   2 H+ + H2O + Allantoate => Ammonium + S-ureidoglycine + CO2  (cytosol)
   Genes: 222.273.peg.2185

3. Ureidoglycine aminohydrolase
   H2O + S-ureidoglycine => Ammonium + (-)-Ureidoglycolate  (cytosol)

4. Ureidoglycolate hydrolase, EC 3.5.1.116, 3.5.3.19
   2 H+ + H2O + (-)-Ureidoglycolate => Glyoxylate + 2 Ammonium + CO2  (cytosol)

5. Cyanate aminohydrolase, EC 4.2.1.104
   3 H+ + Cyanate + Bicarbonate => Ammonium + 2 CO2  (cytosol)
   Genes: 222.273.peg.4160

6. Carbamate kinase, EC 2.7.2.2
   Ammonium + ATP + CO2 <=> 2 H+ + ADP + Carbamoyl phosphate  (cytosol)
   Genes: 222.273.peg.2800

7. Nitric oxide dioxygenase, EC 1.14.12.17
   2 O2 + 2 Nitric oxide + NADPH => H+ + NADP+ + 2 Nitrate  (cytosol)
   Genes: 222.273.peg.2299

8. Nitric oxide dioxygenase, EC 1.14.12.17
   2 O2 + 2 Nitric oxide + NADH => H+ + NAD+ + 2 Nitrate  (cytosol)
   Genes: 222.273.peg.2299

9. NADH:flavorubredoxin oxidoreductase, EC 1.7.1.14
   H+ + 2 Nitric oxide + NADH => NAD+ + Nitrous oxide + H2O  (cytosol)
   Genes: 222.273.peg.3010 and 222.273.peg.636

10. Phenethylamine oxidase, EC 1.4.3.21, 1.4.3.22, 1.4.3.4
   Phenethylamine + H2O + O2 => Ammonium + Phenylacetaldehyde + Hydrogen peroxide  (periplasm)

11. Oxamate transcarbamoylase, EC 2.1.3.5
   Phosphate + Oxalureate => Oxamate + Carbamoyl phosphate  (cytosol)
   Genes: 222.273.peg.4452

12. Formamidase, EC 3.5.1.49
   H2O + Formamide => Ammonium + Formate  (cytosol)
   Genes: 222.273.peg.4068